modelSCE_SOD (edkerk/pcSecYeastSpecies): Reactions with no subsystem (part 97 of 128)
Organism: Saccharomyces cerevisiae S288C
21258 reactions and 874 genes.

- 1466 H2O + 733 ATP + 733 GTP + 20 Ala-tRNA(Ala) + 16 Arg-tRNA(Arg) + 22 Asn-tRNA(Asn) + 18 Asp-tRNA(Asp) + 2 Cys-tRNA(Cys) + 12 Gln-tRNA(Gln) + 26 Glu-tRNA(Glu) + 14 Gly-tRNA(Gly) + 10 His-tRNA(His) + 24 Ile-tRNA(Ile) + 39 Leu-tRNA(Leu) + 30 Lys-tRNA(Lys) + 7 Met-tRNA(Met) + 18 Phe-tRNA(Phe) + 18 Pro-tRNA(Pro) + 25 Ser-tRNA(Ser) + 26 Thr-tRNA(Thr) + 4 Trp-tRNA(Trp) + 14 Tyr-tRNA(Tyr) + 21 Val-tRNA(Val) -> 1466 H+ + 1466 phosphate + 733 ADP + 733 GDP + 20 tRNA(Ala) + 16 tRNA(Arg) + 22 tRNA(Asn) + 18 tRNA(Asp) + 2 tRNA(Cys) + 12 tRNA(Gln) + 26 tRNA(Glu) + 14 tRNA(Gly) + 10 tRNA(His) + 24 tRNA(Ile) + 39 tRNA(Leu) + 30 tRNA(Lys) + 7 tRNA(Met) + 18 tRNA(Phe) + 18 tRNA(Pro) + 25 tRNA(Ser) + 26 tRNA(Thr) + 4 tRNA(Trp) + 14 tRNA(Tyr) + 21 tRNA(Val) + YIL083C_peptide in the cytoplasm. r_YIL083C_peptide_translation, no gene assigned.
- 1490 H2O + 745 ATP + 745 GTP + 35 Ala-tRNA(Ala) + 20 Arg-tRNA(Arg) + 14 Asn-tRNA(Asn) + 20 Asp-tRNA(Asp) + 5 Cys-tRNA(Cys) + 15 Gln-tRNA(Gln) + 23 Glu-tRNA(Glu) + 32 Gly-tRNA(Gly) + 4 His-tRNA(His) + 29 Ile-tRNA(Ile) + 32 Leu-tRNA(Leu) + 25 Lys-tRNA(Lys) + 6 Met-tRNA(Met) + 11 Phe-tRNA(Phe) + 15 Pro-tRNA(Pro) + 24 Ser-tRNA(Ser) + 22 Thr-tRNA(Thr) + 10 Tyr-tRNA(Tyr) + 30 Val-tRNA(Val) -> 1490 H+ + 1490 phosphate + 745 ADP + 745 GDP + 35 tRNA(Ala) + 20 tRNA(Arg) + 14 tRNA(Asn) + 20 tRNA(Asp) + 5 tRNA(Cys) + 15 tRNA(Gln) + 23 tRNA(Glu) + 32 tRNA(Gly) + 4 tRNA(His) + 29 tRNA(Ile) + 32 tRNA(Leu) + 25 tRNA(Lys) + 6 tRNA(Met) + 11 tRNA(Phe) + 15 tRNA(Pro) + 24 tRNA(Ser) + 22 tRNA(Thr) + 10 tRNA(Tyr) + 30 tRNA(Val) + YIL094C_peptide in the cytoplasm. r_YIL094C_peptide_translation, no gene assigned.
- 2202 H2O + 1101 ATP + 1101 GTP + 37 Ala-tRNA(Ala) + 17 Arg-tRNA(Arg) + 35 Asn-tRNA(Asn) + 37 Asp-tRNA(Asp) + 2 Cys-tRNA(Cys) + 26 Gln-tRNA(Gln) + 22 Glu-tRNA(Glu) + 40 Gly-tRNA(Gly) + 14 His-tRNA(His) + 37 Ile-tRNA(Ile) + 53 Leu-tRNA(Leu) + 18 Lys-tRNA(Lys) + 11 Met-tRNA(Met) + 31 Phe-tRNA(Phe) + 22 Pro-tRNA(Pro) + 48 Ser-tRNA(Ser) + 32 Thr-tRNA(Thr) + 13 Trp-tRNA(Trp) + 24 Tyr-tRNA(Tyr) + 31 Val-tRNA(Val) -> 2202 H+ + 2202 phosphate + 1101 ADP + 1101 GDP + 37 tRNA(Ala) + 17 tRNA(Arg) + 35 tRNA(Asn) + 37 tRNA(Asp) + 2 tRNA(Cys) + 26 tRNA(Gln) + 22 tRNA(Glu) + 40 tRNA(Gly) + 14 tRNA(His) + 37 tRNA(Ile) + 53 tRNA(Leu) + 18 tRNA(Lys) + 11 tRNA(Met) + 31 tRNA(Phe) + 22 tRNA(Pro) + 48 tRNA(Ser) + 32 tRNA(Thr) + 13 tRNA(Trp) + 24 tRNA(Tyr) + 31 tRNA(Val) + YIL099W_peptide in the cytoplasm. r_YIL099W_peptide_translation, no gene assigned.
- 3314 H2O + 1657 ATP + 1657 GTP + 41 Ala-tRNA(Ala) + 49 Arg-tRNA(Arg) + 66 Asn-tRNA(Asn) + 60 Asp-tRNA(Asp) + 4 Cys-tRNA(Cys) + 24 Gln-tRNA(Gln) + 44 Glu-tRNA(Glu) + 40 Gly-tRNA(Gly) + 17 His-tRNA(His) + 48 Ile-tRNA(Ile) + 72 Leu-tRNA(Leu) + 62 Lys-tRNA(Lys) + 17 Met-tRNA(Met) + 30 Phe-tRNA(Phe) + 51 Pro-tRNA(Pro) + 81 Ser-tRNA(Ser) + 47 Thr-tRNA(Thr) + 6 Trp-tRNA(Trp) + 29 Tyr-tRNA(Tyr) + 40 Val-tRNA(Val) -> 3314 H+ + 3314 phosphate + 1657 ADP + 1657 GDP + 41 tRNA(Ala) + 49 tRNA(Arg) + 66 tRNA(Asn) + 60 tRNA(Asp) + 4 tRNA(Cys) + 24 tRNA(Gln) + 44 tRNA(Glu) + 40 tRNA(Gly) + 17 tRNA(His) + 48 tRNA(Ile) + 72 tRNA(Leu) + 62 tRNA(Lys) + 17 tRNA(Met) + 30 tRNA(Phe) + 51 tRNA(Pro) + 81 tRNA(Ser) + 47 tRNA(Thr) + 6 tRNA(Trp) + 29 tRNA(Tyr) + 40 tRNA(Val) + YIL107C_peptide in the cytoplasm. r_YIL107C_peptide_translation, no gene assigned.
- 610 H2O + 305 ATP + 305 GTP + 9 Ala-tRNA(Ala) + 9 Arg-tRNA(Arg) + 9 Asn-tRNA(Asn) + 4 Asp-tRNA(Asp) + 6 Gln-tRNA(Gln) + 11 Glu-tRNA(Glu) + 13 Gly-tRNA(Gly) + His-tRNA(His) + 5 Ile-tRNA(Ile) + 18 Leu-tRNA(Leu) + 14 Lys-tRNA(Lys) + 4 Met-tRNA(Met) + 5 Phe-tRNA(Phe) + 8 Pro-tRNA(Pro) + 8 Ser-tRNA(Ser) + 12 Thr-tRNA(Thr) + 6 Trp-tRNA(Trp) + 4 Tyr-tRNA(Tyr) + 6 Val-tRNA(Val) -> 610 H+ + 610 phosphate + 305 ADP + 305 GDP + 9 tRNA(Ala) + 9 tRNA(Arg) + 9 tRNA(Asn) + 4 tRNA(Asp) + 6 tRNA(Gln) + 11 tRNA(Glu) + 13 tRNA(Gly) + tRNA(His) + 5 tRNA(Ile) + 18 tRNA(Leu) + 14 tRNA(Lys) + 4 tRNA(Met) + 5 tRNA(Phe) + 8 tRNA(Pro) + 8 tRNA(Ser) + 12 tRNA(Thr) + 6 tRNA(Trp) + 4 tRNA(Tyr) + 6 tRNA(Val) + YIL111W_peptide in the cytoplasm. r_YIL111W_peptide_translation, no gene assigned.
- 1546 H2O + 773 ATP + 773 GTP + 28 Ala-tRNA(Ala) + 14 Arg-tRNA(Arg) + 24 Asn-tRNA(Asn) + 22 Asp-tRNA(Asp) + 9 Cys-tRNA(Cys) + 9 Gln-tRNA(Gln) + 23 Glu-tRNA(Glu) + 23 Gly-tRNA(Gly) + 5 His-tRNA(His) + 22 Ile-tRNA(Ile) + 46 Leu-tRNA(Leu) + 28 Lys-tRNA(Lys) + 10 Met-tRNA(Met) + 10 Phe-tRNA(Phe) + 17 Pro-tRNA(Pro) + 22 Ser-tRNA(Ser) + 27 Thr-tRNA(Thr) + Trp-tRNA(Trp) + 18 Tyr-tRNA(Tyr) + 28 Val-tRNA(Val) -> 1546 H+ + 1546 phosphate + 773 ADP + 773 GDP + 28 tRNA(Ala) + 14 tRNA(Arg) + 24 tRNA(Asn) + 22 tRNA(Asp) + 9 tRNA(Cys) + 9 tRNA(Gln) + 23 tRNA(Glu) + 23 tRNA(Gly) + 5 tRNA(His) + 22 tRNA(Ile) + 46 tRNA(Leu) + 28 tRNA(Lys) + 10 tRNA(Met) + 10 tRNA(Phe) + 17 tRNA(Pro) + 22 tRNA(Ser) + 27 tRNA(Thr) + tRNA(Trp) + 18 tRNA(Tyr) + 28 tRNA(Val) + YIL116W_peptide in the cytoplasm. r_YIL116W_peptide_translation, no gene assigned.
- 1194 H2O + 597 ATP + 597 GTP + 29 Ala-tRNA(Ala) + 12 Arg-tRNA(Arg) + 16 Asn-tRNA(Asn) + 16 Asp-tRNA(Asp) + 4 Cys-tRNA(Cys) + 9 Gln-tRNA(Gln) + 14 Glu-tRNA(Glu) + 20 Gly-tRNA(Gly) + 3 His-tRNA(His) + 18 Ile-tRNA(Ile) + 25 Leu-tRNA(Leu) + 27 Lys-tRNA(Lys) + 9 Met-tRNA(Met) + 17 Phe-tRNA(Phe) + 15 Pro-tRNA(Pro) + 19 Ser-tRNA(Ser) + 13 Thr-tRNA(Thr) + Trp-tRNA(Trp) + 11 Tyr-tRNA(Tyr) + 20 Val-tRNA(Val) -> 1194 H+ + 1194 phosphate + 597 ADP + 597 GDP + 29 tRNA(Ala) + 12 tRNA(Arg) + 16 tRNA(Asn) + 16 tRNA(Asp) + 4 tRNA(Cys) + 9 tRNA(Gln) + 14 tRNA(Glu) + 20 tRNA(Gly) + 3 tRNA(His) + 18 tRNA(Ile) + 25 tRNA(Leu) + 27 tRNA(Lys) + 9 tRNA(Met) + 17 tRNA(Phe) + 15 tRNA(Pro) + 19 tRNA(Ser) + 13 tRNA(Thr) + tRNA(Trp) + 11 tRNA(Tyr) + 20 tRNA(Val) + YIL124W_peptide in the cytoplasm. r_YIL124W_peptide_translation, no gene assigned.
- 4062 H2O + 2031 ATP + 2031 GTP + 63 Ala-tRNA(Ala) + 49 Arg-tRNA(Arg) + 41 Asn-tRNA(Asn) + 53 Asp-tRNA(Asp) + 7 Cys-tRNA(Cys) + 46 Gln-tRNA(Gln) + 71 Glu-tRNA(Glu) + 70 Gly-tRNA(Gly) + 34 His-tRNA(His) + 46 Ile-tRNA(Ile) + 98 Leu-tRNA(Leu) + 70 Lys-tRNA(Lys) + 13 Met-tRNA(Met) + 50 Phe-tRNA(Phe) + 51 Pro-tRNA(Pro) + 80 Ser-tRNA(Ser) + 62 Thr-tRNA(Thr) + 17 Trp-tRNA(Trp) + 34 Tyr-tRNA(Tyr) + 60 Val-tRNA(Val) -> 4062 H+ + 4062 phosphate + 2031 ADP + 2031 GDP + 63 tRNA(Ala) + 49 tRNA(Arg) + 41 tRNA(Asn) + 53 tRNA(Asp) + 7 tRNA(Cys) + 46 tRNA(Gln) + 71 tRNA(Glu) + 70 tRNA(Gly) + 34 tRNA(His) + 46 tRNA(Ile) + 98 tRNA(Leu) + 70 tRNA(Lys) + 13 tRNA(Met) + 50 tRNA(Phe) + 51 tRNA(Pro) + 80 tRNA(Ser) + 62 tRNA(Thr) + 17 tRNA(Trp) + 34 tRNA(Tyr) + 60 tRNA(Val) + YIL125W_peptide in the cytoplasm. r_YIL125W_peptide_translation, no gene assigned.
- 1250 H2O + 625 ATP + 625 GTP + 20 Ala-tRNA(Ala) + 14 Arg-tRNA(Arg) + 15 Asn-tRNA(Asn) + 7 Asp-tRNA(Asp) + 2 Cys-tRNA(Cys) + 14 Gln-tRNA(Gln) + 10 Glu-tRNA(Glu) + 27 Gly-tRNA(Gly) + 6 His-tRNA(His) + 20 Ile-tRNA(Ile) + 42 Leu-tRNA(Leu) + 21 Lys-tRNA(Lys) + 8 Met-tRNA(Met) + 12 Phe-tRNA(Phe) + 9 Pro-tRNA(Pro) + 25 Ser-tRNA(Ser) + 20 Thr-tRNA(Thr) + 4 Trp-tRNA(Trp) + 13 Tyr-tRNA(Tyr) + 23 Val-tRNA(Val) -> 1250 H+ + 1250 phosphate + 625 ADP + 625 GDP + 20 tRNA(Ala) + 14 tRNA(Arg) + 15 tRNA(Asn) + 7 tRNA(Asp) + 2 tRNA(Cys) + 14 tRNA(Gln) + 10 tRNA(Glu) + 27 tRNA(Gly) + 6 tRNA(His) + 20 tRNA(Ile) + 42 tRNA(Leu) + 21 tRNA(Lys) + 8 tRNA(Met) + 12 tRNA(Phe) + 9 tRNA(Pro) + 25 tRNA(Ser) + 20 tRNA(Thr) + 4 tRNA(Trp) + 13 tRNA(Tyr) + 23 tRNA(Val) + YIL134W_peptide in the cytoplasm. r_YIL134W_peptide_translation, no gene assigned.
- 1242 H2O + 621 ATP + 621 GTP + 15 Ala-tRNA(Ala) + 17 Arg-tRNA(Arg) + 15 Asn-tRNA(Asn) + 19 Asp-tRNA(Asp) + 4 Cys-tRNA(Cys) + 14 Gln-tRNA(Gln) + 21 Glu-tRNA(Glu) + 13 Gly-tRNA(Gly) + 5 His-tRNA(His) + 22 Ile-tRNA(Ile) + 29 Leu-tRNA(Leu) + 15 Lys-tRNA(Lys) + 8 Met-tRNA(Met) + 15 Phe-tRNA(Phe) + 16 Pro-tRNA(Pro) + 20 Ser-tRNA(Ser) + 19 Thr-tRNA(Thr) + 2 Trp-tRNA(Trp) + 9 Tyr-tRNA(Tyr) + 32 Val-tRNA(Val) -> 1242 H+ + 1242 phosphate + 621 ADP + 621 GDP + 15 tRNA(Ala) + 17 tRNA(Arg) + 15 tRNA(Asn) + 19 tRNA(Asp) + 4 tRNA(Cys) + 14 tRNA(Gln) + 21 tRNA(Glu) + 13 tRNA(Gly) + 5 tRNA(His) + 22 tRNA(Ile) + 29 tRNA(Leu) + 15 tRNA(Lys) + 8 tRNA(Met) + 15 tRNA(Phe) + 16 tRNA(Pro) + 20 tRNA(Ser) + 19 tRNA(Thr) + 2 tRNA(Trp) + 9 tRNA(Tyr) + 32 tRNA(Val) + YIL145C_peptide in the cytoplasm. r_YIL145C_peptide_translation, no gene assigned.
- 2602 H2O + 1301 ATP + 1301 GTP + 53 Ala-tRNA(Ala) + 30 Arg-tRNA(Arg) + 33 Asn-tRNA(Asn) + 36 Asp-tRNA(Asp) + 8 Cys-tRNA(Cys) + 21 Gln-tRNA(Gln) + 34 Glu-tRNA(Glu) + 40 Gly-tRNA(Gly) + 13 His-tRNA(His) + 32 Ile-tRNA(Ile) + 60 Leu-tRNA(Leu) + 42 Lys-tRNA(Lys) + 19 Met-tRNA(Met) + 29 Phe-tRNA(Phe) + 32 Pro-tRNA(Pro) + 41 Ser-tRNA(Ser) + 46 Thr-tRNA(Thr) + 9 Trp-tRNA(Trp) + 23 Tyr-tRNA(Tyr) + 49 Val-tRNA(Val) -> 2602 H+ + 2602 phosphate + 1301 ADP + 1301 GDP + 53 tRNA(Ala) + 30 tRNA(Arg) + 33 tRNA(Asn) + 36 tRNA(Asp) + 8 tRNA(Cys) + 21 tRNA(Gln) + 34 tRNA(Glu) + 40 tRNA(Gly) + 13 tRNA(His) + 32 tRNA(Ile) + 60 tRNA(Leu) + 42 tRNA(Lys) + 19 tRNA(Met) + 29 tRNA(Phe) + 32 tRNA(Pro) + 41 tRNA(Ser) + 46 tRNA(Thr) + 9 tRNA(Trp) + 23 tRNA(Tyr) + 49 tRNA(Val) + YIL155C_peptide in the cytoplasm. r_YIL155C_peptide_translation, no gene assigned.
- 1674 H2O + 837 ATP + 837 GTP + 44 Ala-tRNA(Ala) + 19 Arg-tRNA(Arg) + 28 Asn-tRNA(Asn) + 19 Asp-tRNA(Asp) + 8 Cys-tRNA(Cys) + 16 Gln-tRNA(Gln) + 26 Glu-tRNA(Glu) + 38 Gly-tRNA(Gly) + 4 His-tRNA(His) + 33 Ile-tRNA(Ile) + 37 Leu-tRNA(Leu) + 27 Lys-tRNA(Lys) + 9 Met-tRNA(Met) + 14 Phe-tRNA(Phe) + 19 Pro-tRNA(Pro) + 24 Ser-tRNA(Ser) + 15 Thr-tRNA(Thr) + 9 Tyr-tRNA(Tyr) + 29 Val-tRNA(Val) -> 1674 H+ + 1674 phosphate + 837 ADP + 837 GDP + 44 tRNA(Ala) + 19 tRNA(Arg) + 28 tRNA(Asn) + 19 tRNA(Asp) + 8 tRNA(Cys) + 16 tRNA(Gln) + 26 tRNA(Glu) + 38 tRNA(Gly) + 4 tRNA(His) + 33 tRNA(Ile) + 37 tRNA(Leu) + 27 tRNA(Lys) + 9 tRNA(Met) + 14 tRNA(Phe) + 19 tRNA(Pro) + 24 tRNA(Ser) + 15 tRNA(Thr) + 9 tRNA(Tyr) + 29 tRNA(Val) + YIL160C_peptide in the cytoplasm. r_YIL160C_peptide_translation, no gene assigned.
- 2134 H2O + 1067 ATP + 1067 GTP + 34 Ala-tRNA(Ala) + 13 Arg-tRNA(Arg) + 44 Asn-tRNA(Asn) + 32 Asp-tRNA(Asp) + 2 Cys-tRNA(Cys) + 19 Gln-tRNA(Gln) + 30 Glu-tRNA(Glu) + 31 Gly-tRNA(Gly) + 4 His-tRNA(His) + 19 Ile-tRNA(Ile) + 39 Leu-tRNA(Leu) + 26 Lys-tRNA(Lys) + 12 Met-tRNA(Met) + 39 Phe-tRNA(Phe) + 26 Pro-tRNA(Pro) + 48 Ser-tRNA(Ser) + 39 Thr-tRNA(Thr) + 16 Trp-tRNA(Trp) + 31 Tyr-tRNA(Tyr) + 29 Val-tRNA(Val) -> 2134 H+ + 2134 phosphate + 1067 ADP + 1067 GDP + 34 tRNA(Ala) + 13 tRNA(Arg) + 44 tRNA(Asn) + 32 tRNA(Asp) + 2 tRNA(Cys) + 19 tRNA(Gln) + 30 tRNA(Glu) + 31 tRNA(Gly) + 4 tRNA(His) + 19 tRNA(Ile) + 39 tRNA(Leu) + 26 tRNA(Lys) + 12 tRNA(Met) + 39 tRNA(Phe) + 26 tRNA(Pro) + 48 tRNA(Ser) + 39 tRNA(Thr) + 16 tRNA(Trp) + 31 tRNA(Tyr) + 29 tRNA(Val) + YIL162W_peptide in the cytoplasm. r_YIL162W_peptide_translation, no gene assigned.
- 2362 H2O + 1181 ATP + 1181 GTP + 29 Ala-tRNA(Ala) + 30 Arg-tRNA(Arg) + 36 Asn-tRNA(Asn) + 42 Asp-tRNA(Asp) + 5 Cys-tRNA(Cys) + 11 Gln-tRNA(Gln) + 50 Glu-tRNA(Glu) + 33 Gly-tRNA(Gly) + 14 His-tRNA(His) + 34 Ile-tRNA(Ile) + 38 Leu-tRNA(Leu) + 44 Lys-tRNA(Lys) + 11 Met-tRNA(Met) + 36 Phe-tRNA(Phe) + 30 Pro-tRNA(Pro) + 50 Ser-tRNA(Ser) + 29 Thr-tRNA(Thr) + 20 Trp-tRNA(Trp) + 27 Tyr-tRNA(Tyr) + 21 Val-tRNA(Val) -> 2362 H+ + 2362 phosphate + 1181 ADP + 1181 GDP + 29 tRNA(Ala) + 30 tRNA(Arg) + 36 tRNA(Asn) + 42 tRNA(Asp) + 5 tRNA(Cys) + 11 tRNA(Gln) + 50 tRNA(Glu) + 33 tRNA(Gly) + 14 tRNA(His) + 34 tRNA(Ile) + 38 tRNA(Leu) + 44 tRNA(Lys) + 11 tRNA(Met) + 36 tRNA(Phe) + 30 tRNA(Pro) + 50 tRNA(Ser) + 29 tRNA(Thr) + 20 tRNA(Trp) + 27 tRNA(Tyr) + 21 tRNA(Val) + YIL172C_peptide in the cytoplasm. r_YIL172C_peptide_translation, no gene assigned.
- 1846 H2O + 923 ATP + 923 GTP + 29 Ala-tRNA(Ala) + 15 Arg-tRNA(Arg) + 19 Asn-tRNA(Asn) + 21 Asp-tRNA(Asp) + 11 Cys-tRNA(Cys) + 14 Gln-tRNA(Gln) + 30 Glu-tRNA(Glu) + 38 Gly-tRNA(Gly) + 15 His-tRNA(His) + 30 Ile-tRNA(Ile) + 41 Leu-tRNA(Leu) + 23 Lys-tRNA(Lys) + 11 Met-tRNA(Met) + 16 Phe-tRNA(Phe) + 29 Pro-tRNA(Pro) + 33 Ser-tRNA(Ser) + 33 Thr-tRNA(Thr) + 6 Trp-tRNA(Trp) + 10 Tyr-tRNA(Tyr) + 37 Val-tRNA(Val) -> 1846 H+ + 1846 phosphate + 923 ADP + 923 GDP + 29 tRNA(Ala) + 15 tRNA(Arg) + 19 tRNA(Asn) + 21 tRNA(Asp) + 11 tRNA(Cys) + 14 tRNA(Gln) + 30 tRNA(Glu) + 38 tRNA(Gly) + 15 tRNA(His) + 30 tRNA(Ile) + 41 tRNA(Leu) + 23 tRNA(Lys) + 11 tRNA(Met) + 16 tRNA(Phe) + 29 tRNA(Pro) + 33 tRNA(Ser) + 33 tRNA(Thr) + 6 tRNA(Trp) + 10 tRNA(Tyr) + 37 tRNA(Val) + YIR027C_peptide in the cytoplasm. r_YIR027C_peptide_translation, no gene assigned.
- 2546 H2O + 1273 ATP + 1273 GTP + 54 Ala-tRNA(Ala) + 23 Arg-tRNA(Arg) + 36 Asn-tRNA(Asn) + 23 Asp-tRNA(Asp) + 14 Cys-tRNA(Cys) + 12 Gln-tRNA(Gln) + 22 Glu-tRNA(Glu) + 42 Gly-tRNA(Gly) + 8 His-tRNA(His) + 51 Ile-tRNA(Ile) + 57 Leu-tRNA(Leu) + 25 Lys-tRNA(Lys) + 12 Met-tRNA(Met) + 55 Phe-tRNA(Phe) + 28 Pro-tRNA(Pro) + 44 Ser-tRNA(Ser) + 32 Thr-tRNA(Thr) + 22 Trp-tRNA(Trp) + 29 Tyr-tRNA(Tyr) + 47 Val-tRNA(Val) -> 2546 H+ + 2546 phosphate + 1273 ADP + 1273 GDP + 54 tRNA(Ala) + 23 tRNA(Arg) + 36 tRNA(Asn) + 23 tRNA(Asp) + 14 tRNA(Cys) + 12 tRNA(Gln) + 22 tRNA(Glu) + 42 tRNA(Gly) + 8 tRNA(His) + 51 tRNA(Ile) + 57 tRNA(Leu) + 25 tRNA(Lys) + 12 tRNA(Met) + 55 tRNA(Phe) + 28 tRNA(Pro) + 44 tRNA(Ser) + 32 tRNA(Thr) + 22 tRNA(Trp) + 29 tRNA(Tyr) + 47 tRNA(Val) + YIR028W_peptide in the cytoplasm. r_YIR028W_peptide_translation, no gene assigned.
- 1378 H2O + 689 ATP + 689 GTP + 19 Ala-tRNA(Ala) + 20 Arg-tRNA(Arg) + 11 Asn-tRNA(Asn) + 21 Asp-tRNA(Asp) + 3 Cys-tRNA(Cys) + 7 Gln-tRNA(Gln) + 29 Glu-tRNA(Glu) + 33 Gly-tRNA(Gly) + 13 His-tRNA(His) + 28 Ile-tRNA(Ile) + 18 Leu-tRNA(Leu) + 22 Lys-tRNA(Lys) + 6 Met-tRNA(Met) + 18 Phe-tRNA(Phe) + 13 Pro-tRNA(Pro) + 23 Ser-tRNA(Ser) + 15 Thr-tRNA(Thr) + 9 Trp-tRNA(Trp) + 9 Tyr-tRNA(Tyr) + 27 Val-tRNA(Val) -> 1378 H+ + 1378 phosphate + 689 ADP + 689 GDP + 19 tRNA(Ala) + 20 tRNA(Arg) + 11 tRNA(Asn) + 21 tRNA(Asp) + 3 tRNA(Cys) + 7 tRNA(Gln) + 29 tRNA(Glu) + 33 tRNA(Gly) + 13 tRNA(His) + 28 tRNA(Ile) + 18 tRNA(Leu) + 22 tRNA(Lys) + 6 tRNA(Met) + 18 tRNA(Phe) + 13 tRNA(Pro) + 23 tRNA(Ser) + 15 tRNA(Thr) + 9 tRNA(Trp) + 9 tRNA(Tyr) + 27 tRNA(Val) + YIR029W_peptide in the cytoplasm. r_YIR029W_peptide_translation, no gene assigned.
- 2222 H2O + 1111 ATP + 1111 GTP + 40 Ala-tRNA(Ala) + 27 Arg-tRNA(Arg) + 30 Asn-tRNA(Asn) + 36 Asp-tRNA(Asp) + 6 Cys-tRNA(Cys) + 17 Gln-tRNA(Gln) + 33 Glu-tRNA(Glu) + 27 Gly-tRNA(Gly) + 15 His-tRNA(His) + 40 Ile-tRNA(Ile) + 52 Leu-tRNA(Leu) + 34 Lys-tRNA(Lys) + 19 Met-tRNA(Met) + 22 Phe-tRNA(Phe) + 31 Pro-tRNA(Pro) + 30 Ser-tRNA(Ser) + 37 Thr-tRNA(Thr) + 8 Trp-tRNA(Trp) + 19 Tyr-tRNA(Tyr) + 32 Val-tRNA(Val) -> 2222 H+ + 2222 phosphate + 1111 ADP + 1111 GDP + 40 tRNA(Ala) + 27 tRNA(Arg) + 30 tRNA(Asn) + 36 tRNA(Asp) + 6 tRNA(Cys) + 17 tRNA(Gln) + 33 tRNA(Glu) + 27 tRNA(Gly) + 15 tRNA(His) + 40 tRNA(Ile) + 52 tRNA(Leu) + 34 tRNA(Lys) + 19 tRNA(Met) + 22 tRNA(Phe) + 31 tRNA(Pro) + 30 tRNA(Ser) + 37 tRNA(Thr) + 8 tRNA(Trp) + 19 tRNA(Tyr) + 32 tRNA(Val) + YIR031C_peptide in the cytoplasm. r_YIR031C_peptide_translation, no gene assigned.
- 786 H2O + 393 ATP + 393 GTP + 10 Ala-tRNA(Ala) + 6 Arg-tRNA(Arg) + 9 Asn-tRNA(Asn) + 8 Asp-tRNA(Asp) + 5 Cys-tRNA(Cys) + 9 Gln-tRNA(Gln) + 17 Glu-tRNA(Glu) + 11 Gly-tRNA(Gly) + 6 His-tRNA(His) + 12 Ile-tRNA(Ile) + 16 Leu-tRNA(Leu) + 11 Lys-tRNA(Lys) + 5 Met-tRNA(Met) + 7 Phe-tRNA(Phe) + 10 Pro-tRNA(Pro) + 15 Ser-tRNA(Ser) + 14 Thr-tRNA(Thr) + 2 Trp-tRNA(Trp) + 5 Tyr-tRNA(Tyr) + 18 Val-tRNA(Val) -> 786 H+ + 786 phosphate + 393 ADP + 393 GDP + 10 tRNA(Ala) + 6 tRNA(Arg) + 9 tRNA(Asn) + 8 tRNA(Asp) + 5 tRNA(Cys) + 9 tRNA(Gln) + 17 tRNA(Glu) + 11 tRNA(Gly) + 6 tRNA(His) + 12 tRNA(Ile) + 16 tRNA(Leu) + 11 tRNA(Lys) + 5 tRNA(Met) + 7 tRNA(Phe) + 10 tRNA(Pro) + 15 tRNA(Ser) + 14 tRNA(Thr) + 2 tRNA(Trp) + 5 tRNA(Tyr) + 18 tRNA(Val) + YIR032C_peptide in the cytoplasm. r_YIR032C_peptide_translation, no gene assigned.
- 1498 H2O + 749 ATP + 749 GTP + 37 Ala-tRNA(Ala) + 22 Arg-tRNA(Arg) + 14 Asn-tRNA(Asn) + 22 Asp-tRNA(Asp) + 4 Cys-tRNA(Cys) + 9 Gln-tRNA(Gln) + 18 Glu-tRNA(Glu) + 21 Gly-tRNA(Gly) + 11 His-tRNA(His) + 25 Ile-tRNA(Ile) + 35 Leu-tRNA(Leu) + 26 Lys-tRNA(Lys) + 5 Met-tRNA(Met) + 17 Phe-tRNA(Phe) + 28 Pro-tRNA(Pro) + 17 Ser-tRNA(Ser) + 25 Thr-tRNA(Thr) + 5 Trp-tRNA(Trp) + 9 Tyr-tRNA(Tyr) + 24 Val-tRNA(Val) -> 1498 H+ + 1498 phosphate + 749 ADP + 749 GDP + 37 tRNA(Ala) + 22 tRNA(Arg) + 14 tRNA(Asn) + 22 tRNA(Asp) + 4 tRNA(Cys) + 9 tRNA(Gln) + 18 tRNA(Glu) + 21 tRNA(Gly) + 11 tRNA(His) + 25 tRNA(Ile) + 35 tRNA(Leu) + 26 tRNA(Lys) + 5 tRNA(Met) + 17 tRNA(Phe) + 28 tRNA(Pro) + 17 tRNA(Ser) + 25 tRNA(Thr) + 5 tRNA(Trp) + 9 tRNA(Tyr) + 24 tRNA(Val) + YIR034C_peptide in the cytoplasm. r_YIR034C_peptide_translation, no gene assigned.
- 1058 H2O + 529 ATP + 529 GTP + 20 Ala-tRNA(Ala) + 13 Arg-tRNA(Arg) + 8 Asn-tRNA(Asn) + 15 Asp-tRNA(Asp) + 4 Cys-tRNA(Cys) + 13 Gln-tRNA(Gln) + 16 Glu-tRNA(Glu) + 21 Gly-tRNA(Gly) + 3 His-tRNA(His) + 16 Ile-tRNA(Ile) + 27 Leu-tRNA(Leu) + 16 Lys-tRNA(Lys) + 7 Met-tRNA(Met) + 8 Phe-tRNA(Phe) + 12 Pro-tRNA(Pro) + 21 Ser-tRNA(Ser) + 9 Thr-tRNA(Thr) + 2 Trp-tRNA(Trp) + 8 Tyr-tRNA(Tyr) + 25 Val-tRNA(Val) -> 1058 H+ + 1058 phosphate + 529 ADP + 529 GDP + 20 tRNA(Ala) + 13 tRNA(Arg) + 8 tRNA(Asn) + 15 tRNA(Asp) + 4 tRNA(Cys) + 13 tRNA(Gln) + 16 tRNA(Glu) + 21 tRNA(Gly) + 3 tRNA(His) + 16 tRNA(Ile) + 27 tRNA(Leu) + 16 tRNA(Lys) + 7 tRNA(Met) + 8 tRNA(Phe) + 12 tRNA(Pro) + 21 tRNA(Ser) + 9 tRNA(Thr) + 2 tRNA(Trp) + 8 tRNA(Tyr) + 25 tRNA(Val) + YIR036C_peptide in the cytoplasm. r_YIR036C_peptide_translation, no gene assigned.
- 658 H2O + 329 ATP + 329 GTP + 4 Ala-tRNA(Ala) + 3 Arg-tRNA(Arg) + 6 Asn-tRNA(Asn) + 7 Asp-tRNA(Asp) + 3 Cys-tRNA(Cys) + 8 Gln-tRNA(Gln) + 15 Glu-tRNA(Glu) + 14 Gly-tRNA(Gly) + His-tRNA(His) + 8 Ile-tRNA(Ile) + 14 Leu-tRNA(Leu) + 21 Lys-tRNA(Lys) + 4 Met-tRNA(Met) + 12 Phe-tRNA(Phe) + 9 Pro-tRNA(Pro) + 10 Ser-tRNA(Ser) + 5 Thr-tRNA(Thr) + Trp-tRNA(Trp) + 8 Tyr-tRNA(Tyr) + 11 Val-tRNA(Val) -> 658 H+ + 658 phosphate + 329 ADP + 329 GDP + 4 tRNA(Ala) + 3 tRNA(Arg) + 6 tRNA(Asn) + 7 tRNA(Asp) + 3 tRNA(Cys) + 8 tRNA(Gln) + 15 tRNA(Glu) + 14 tRNA(Gly) + tRNA(His) + 8 tRNA(Ile) + 14 tRNA(Leu) + 21 tRNA(Lys) + 4 tRNA(Met) + 12 tRNA(Phe) + 9 tRNA(Pro) + 10 tRNA(Ser) + 5 tRNA(Thr) + tRNA(Trp) + 8 tRNA(Tyr) + 11 tRNA(Val) + YIR037W_peptide in the cytoplasm. r_YIR037W_peptide_translation, no gene assigned.
- 942 H2O + 471 ATP + 471 GTP + 18 Ala-tRNA(Ala) + 9 Arg-tRNA(Arg) + 7 Asn-tRNA(Asn) + 14 Asp-tRNA(Asp) + 8 Gln-tRNA(Gln) + 17 Glu-tRNA(Glu) + 11 Gly-tRNA(Gly) + 7 His-tRNA(His) + 16 Ile-tRNA(Ile) + 26 Leu-tRNA(Leu) + 19 Lys-tRNA(Lys) + 7 Met-tRNA(Met) + 14 Phe-tRNA(Phe) + 13 Pro-tRNA(Pro) + 21 Ser-tRNA(Ser) + 3 Thr-tRNA(Thr) + 3 Trp-tRNA(Trp) + 11 Tyr-tRNA(Tyr) + 11 Val-tRNA(Val) -> 942 H+ + 942 phosphate + 471 ADP + 471 GDP + 18 tRNA(Ala) + 9 tRNA(Arg) + 7 tRNA(Asn) + 14 tRNA(Asp) + 8 tRNA(Gln) + 17 tRNA(Glu) + 11 tRNA(Gly) + 7 tRNA(His) + 16 tRNA(Ile) + 26 tRNA(Leu) + 19 tRNA(Lys) + 7 tRNA(Met) + 14 tRNA(Phe) + 13 tRNA(Pro) + 21 tRNA(Ser) + 3 tRNA(Thr) + 3 tRNA(Trp) + 11 tRNA(Tyr) + 11 tRNA(Val) + YIR038C_peptide in the cytoplasm. r_YIR038C_peptide_translation, no gene assigned.
- 478 H2O + 239 ATP + 239 GTP + 6 Ala-tRNA(Ala) + 10 Arg-tRNA(Arg) + 3 Asn-tRNA(Asn) + 5 Asp-tRNA(Asp) + Cys-tRNA(Cys) + 6 Gln-tRNA(Gln) + 13 Glu-tRNA(Glu) + 6 Gly-tRNA(Gly) + His-tRNA(His) + 6 Ile-tRNA(Ile) + 11 Leu-tRNA(Leu) + 11 Lys-tRNA(Lys) + 2 Met-tRNA(Met) + 9 Phe-tRNA(Phe) + 3 Pro-tRNA(Pro) + 10 Ser-tRNA(Ser) + 2 Thr-tRNA(Thr) + 3 Trp-tRNA(Trp) + 5 Tyr-tRNA(Tyr) + 6 Val-tRNA(Val) -> 478 H+ + 478 phosphate + 239 ADP + 239 GDP + 6 tRNA(Ala) + 10 tRNA(Arg) + 3 tRNA(Asn) + 5 tRNA(Asp) + tRNA(Cys) + 6 tRNA(Gln) + 13 tRNA(Glu) + 6 tRNA(Gly) + tRNA(His) + 6 tRNA(Ile) + 11 tRNA(Leu) + 11 tRNA(Lys) + 2 tRNA(Met) + 9 tRNA(Phe) + 3 tRNA(Pro) + 10 tRNA(Ser) + 2 tRNA(Thr) + 3 tRNA(Trp) + 5 tRNA(Tyr) + 6 tRNA(Val) + YJL003W_peptide in the cytoplasm. r_YJL003W_peptide_translation, no gene assigned.
- 8110 H2O + 4055 ATP + 4055 GTP + 94 Ala-tRNA(Ala) + 102 Arg-tRNA(Arg) + 155 Asn-tRNA(Asn) + 125 Asp-tRNA(Asp) + 20 Cys-tRNA(Cys) + 63 Gln-tRNA(Gln) + 118 Glu-tRNA(Glu) + 82 Gly-tRNA(Gly) + 55 His-tRNA(His) + 112 Ile-tRNA(Ile) + 211 Leu-tRNA(Leu) + 135 Lys-tRNA(Lys) + 52 Met-tRNA(Met) + 74 Phe-tRNA(Phe) + 87 Pro-tRNA(Pro) + 241 Ser-tRNA(Ser) + 133 Thr-tRNA(Thr) + 12 Trp-tRNA(Trp) + 55 Tyr-tRNA(Tyr) + 101 Val-tRNA(Val) -> 8110 H+ + 8110 phosphate + 4055 ADP + 4055 GDP + 94 tRNA(Ala) + 102 tRNA(Arg) + 155 tRNA(Asn) + 125 tRNA(Asp) + 20 tRNA(Cys) + 63 tRNA(Gln) + 118 tRNA(Glu) + 82 tRNA(Gly) + 55 tRNA(His) + 112 tRNA(Ile) + 211 tRNA(Leu) + 135 tRNA(Lys) + 52 tRNA(Met) + 74 tRNA(Phe) + 87 tRNA(Pro) + 241 tRNA(Ser) + 133 tRNA(Thr) + 12 tRNA(Trp) + 55 tRNA(Tyr) + 101 tRNA(Val) + YJL005W_peptide in the cytoplasm. r_YJL005W_peptide_translation, no gene assigned.
- 1602 H2O + 801 ATP + 801 GTP + 35 Ala-tRNA(Ala) + 15 Arg-tRNA(Arg) + 23 Asn-tRNA(Asn) + 23 Asp-tRNA(Asp) + 2 Cys-tRNA(Cys) + 9 Gln-tRNA(Gln) + 45 Glu-tRNA(Glu) + 14 Gly-tRNA(Gly) + 10 His-tRNA(His) + 24 Ile-tRNA(Ile) + 36 Leu-tRNA(Leu) + 35 Lys-tRNA(Lys) + 12 Met-tRNA(Met) + 30 Phe-tRNA(Phe) + 12 Pro-tRNA(Pro) + 25 Ser-tRNA(Ser) + 14 Thr-tRNA(Thr) + 6 Trp-tRNA(Trp) + 11 Tyr-tRNA(Tyr) + 19 Val-tRNA(Val) -> 1602 H+ + 1602 phosphate + 801 ADP + 801 GDP + 35 tRNA(Ala) + 15 tRNA(Arg) + 23 tRNA(Asn) + 23 tRNA(Asp) + 2 tRNA(Cys) + 9 tRNA(Gln) + 45 tRNA(Glu) + 14 tRNA(Gly) + 10 tRNA(His) + 24 tRNA(Ile) + 36 tRNA(Leu) + 35 tRNA(Lys) + 12 tRNA(Met) + 30 tRNA(Phe) + 12 tRNA(Pro) + 25 tRNA(Ser) + 14 tRNA(Thr) + 6 tRNA(Trp) + 11 tRNA(Tyr) + 19 tRNA(Val) + YJL026W_peptide in the cytoplasm. r_YJL026W_peptide_translation, no gene assigned.
- 2542 H2O + 1271 ATP + 1271 GTP + 58 Ala-tRNA(Ala) + 37 Arg-tRNA(Arg) + 23 Asn-tRNA(Asn) + 35 Asp-tRNA(Asp) + 10 Cys-tRNA(Cys) + 20 Gln-tRNA(Gln) + 38 Glu-tRNA(Glu) + 59 Gly-tRNA(Gly) + 25 His-tRNA(His) + 31 Ile-tRNA(Ile) + 48 Leu-tRNA(Leu) + 34 Lys-tRNA(Lys) + 16 Met-tRNA(Met) + 20 Phe-tRNA(Phe) + 24 Pro-tRNA(Pro) + 40 Ser-tRNA(Ser) + 46 Thr-tRNA(Thr) + 6 Trp-tRNA(Trp) + 20 Tyr-tRNA(Tyr) + 45 Val-tRNA(Val) -> 2542 H+ + 2542 phosphate + 1271 ADP + 1271 GDP + 58 tRNA(Ala) + 37 tRNA(Arg) + 23 tRNA(Asn) + 35 tRNA(Asp) + 10 tRNA(Cys) + 20 tRNA(Gln) + 38 tRNA(Glu) + 59 tRNA(Gly) + 25 tRNA(His) + 31 tRNA(Ile) + 48 tRNA(Leu) + 34 tRNA(Lys) + 16 tRNA(Met) + 20 tRNA(Phe) + 24 tRNA(Pro) + 40 tRNA(Ser) + 46 tRNA(Thr) + 6 tRNA(Trp) + 20 tRNA(Tyr) + 45 tRNA(Val) + YJL045W_peptide in the cytoplasm. r_YJL045W_peptide_translation, no gene assigned.
- 1642 H2O + 821 ATP + 821 GTP + 19 Ala-tRNA(Ala) + 15 Arg-tRNA(Arg) + 33 Asn-tRNA(Asn) + 27 Asp-tRNA(Asp) + 5 Cys-tRNA(Cys) + 13 Gln-tRNA(Gln) + 24 Glu-tRNA(Glu) + 24 Gly-tRNA(Gly) + 7 His-tRNA(His) + 29 Ile-tRNA(Ile) + 37 Leu-tRNA(Leu) + 36 Lys-tRNA(Lys) + 13 Met-tRNA(Met) + 22 Phe-tRNA(Phe) + 11 Pro-tRNA(Pro) + 34 Ser-tRNA(Ser) + 18 Thr-tRNA(Thr) + 6 Trp-tRNA(Trp) + 20 Tyr-tRNA(Tyr) + 17 Val-tRNA(Val) -> 1642 H+ + 1642 phosphate + 821 ADP + 821 GDP + 19 tRNA(Ala) + 15 tRNA(Arg) + 33 tRNA(Asn) + 27 tRNA(Asp) + 5 tRNA(Cys) + 13 tRNA(Gln) + 24 tRNA(Glu) + 24 tRNA(Gly) + 7 tRNA(His) + 29 tRNA(Ile) + 37 tRNA(Leu) + 36 tRNA(Lys) + 13 tRNA(Met) + 22 tRNA(Phe) + 11 tRNA(Pro) + 34 tRNA(Ser) + 18 tRNA(Thr) + 6 tRNA(Trp) + 20 tRNA(Tyr) + 17 tRNA(Val) + YJL046W_peptide in the cytoplasm. r_YJL046W_peptide_translation, no gene assigned.
- 1334 H2O + 667 ATP + 667 GTP + 35 Ala-tRNA(Ala) + 11 Arg-tRNA(Arg) + 10 Asn-tRNA(Asn) + 25 Asp-tRNA(Asp) + 2 Cys-tRNA(Cys) + 7 Gln-tRNA(Gln) + 12 Glu-tRNA(Glu) + 26 Gly-tRNA(Gly) + 8 His-tRNA(His) + 23 Ile-tRNA(Ile) + 20 Leu-tRNA(Leu) + 28 Lys-tRNA(Lys) + 8 Met-tRNA(Met) + 9 Phe-tRNA(Phe) + 13 Pro-tRNA(Pro) + 23 Ser-tRNA(Ser) + 23 Thr-tRNA(Thr) + 3 Trp-tRNA(Trp) + 12 Tyr-tRNA(Tyr) + 35 Val-tRNA(Val) -> 1334 H+ + 1334 phosphate + 667 ADP + 667 GDP + 35 tRNA(Ala) + 11 tRNA(Arg) + 10 tRNA(Asn) + 25 tRNA(Asp) + 2 tRNA(Cys) + 7 tRNA(Gln) + 12 tRNA(Glu) + 26 tRNA(Gly) + 8 tRNA(His) + 23 tRNA(Ile) + 20 tRNA(Leu) + 28 tRNA(Lys) + 8 tRNA(Met) + 9 tRNA(Phe) + 13 tRNA(Pro) + 23 tRNA(Ser) + 23 tRNA(Thr) + 3 tRNA(Trp) + 12 tRNA(Tyr) + 35 tRNA(Val) + YJL052W_peptide in the cytoplasm. r_YJL052W_peptide_translation, no gene assigned.
- 1782 H2O + 891 ATP + 891 GTP + 34 Ala-tRNA(Ala) + 16 Arg-tRNA(Arg) + 29 Asn-tRNA(Asn) + 16 Asp-tRNA(Asp) + 6 Cys-tRNA(Cys) + 13 Gln-tRNA(Gln) + 35 Glu-tRNA(Glu) + 23 Gly-tRNA(Gly) + 6 His-tRNA(His) + 35 Ile-tRNA(Ile) + 40 Leu-tRNA(Leu) + 32 Lys-tRNA(Lys) + 6 Met-tRNA(Met) + 25 Phe-tRNA(Phe) + 24 Pro-tRNA(Pro) + 26 Ser-tRNA(Ser) + 29 Thr-tRNA(Thr) + 5 Trp-tRNA(Trp) + 19 Tyr-tRNA(Tyr) + 26 Val-tRNA(Val) -> 1782 H+ + 1782 phosphate + 891 ADP + 891 GDP + 34 tRNA(Ala) + 16 tRNA(Arg) + 29 tRNA(Asn) + 16 tRNA(Asp) + 6 tRNA(Cys) + 13 tRNA(Gln) + 35 tRNA(Glu) + 23 tRNA(Gly) + 6 tRNA(His) + 35 tRNA(Ile) + 40 tRNA(Leu) + 32 tRNA(Lys) + 6 tRNA(Met) + 25 tRNA(Phe) + 24 tRNA(Pro) + 26 tRNA(Ser) + 29 tRNA(Thr) + 5 tRNA(Trp) + 19 tRNA(Tyr) + 26 tRNA(Val) + YJL060W_peptide in the cytoplasm. r_YJL060W_peptide_translation, no gene assigned.
- 3326 H2O + 1663 ATP + 1663 GTP + 48 Ala-tRNA(Ala) + 18 Arg-tRNA(Arg) + 46 Asn-tRNA(Asn) + 43 Asp-tRNA(Asp) + 11 Cys-tRNA(Cys) + 42 Gln-tRNA(Gln) + 23 Glu-tRNA(Glu) + 36 Gly-tRNA(Gly) + 22 His-tRNA(His) + 70 Ile-tRNA(Ile) + 105 Leu-tRNA(Leu) + 31 Lys-tRNA(Lys) + 23 Met-tRNA(Met) + 67 Phe-tRNA(Phe) + 33 Pro-tRNA(Pro) + 64 Ser-tRNA(Ser) + 47 Thr-tRNA(Thr) + 24 Trp-tRNA(Trp) + 25 Tyr-tRNA(Tyr) + 53 Val-tRNA(Val) -> 3326 H+ + 3326 phosphate + 1663 ADP + 1663 GDP + 48 tRNA(Ala) + 18 tRNA(Arg) + 46 tRNA(Asn) + 43 tRNA(Asp) + 11 tRNA(Cys) + 42 tRNA(Gln) + 23 tRNA(Glu) + 36 tRNA(Gly) + 22 tRNA(His) + 70 tRNA(Ile) + 105 tRNA(Leu) + 31 tRNA(Lys) + 23 tRNA(Met) + 67 tRNA(Phe) + 33 tRNA(Pro) + 64 tRNA(Ser) + 47 tRNA(Thr) + 24 tRNA(Trp) + 25 tRNA(Tyr) + 53 tRNA(Val) + YJL062W_peptide in the cytoplasm. r_YJL062W_peptide_translation, no gene assigned.
- 1202 H2O + 601 ATP + 601 GTP + 20 Ala-tRNA(Ala) + 8 Arg-tRNA(Arg) + 15 Asn-tRNA(Asn) + 19 Asp-tRNA(Asp) + 5 Cys-tRNA(Cys) + 11 Gln-tRNA(Gln) + 16 Glu-tRNA(Glu) + 24 Gly-tRNA(Gly) + 13 His-tRNA(His) + 14 Ile-tRNA(Ile) + 22 Leu-tRNA(Leu) + 22 Lys-tRNA(Lys) + 5 Met-tRNA(Met) + 18 Phe-tRNA(Phe) + 16 Pro-tRNA(Pro) + 19 Ser-tRNA(Ser) + 11 Thr-tRNA(Thr) + 5 Trp-tRNA(Trp) + 19 Tyr-tRNA(Tyr) + 18 Val-tRNA(Val) -> 1202 H+ + 1202 phosphate + 601 ADP + 601 GDP + 20 tRNA(Ala) + 8 tRNA(Arg) + 15 tRNA(Asn) + 19 tRNA(Asp) + 5 tRNA(Cys) + 11 tRNA(Gln) + 16 tRNA(Glu) + 24 tRNA(Gly) + 13 tRNA(His) + 14 tRNA(Ile) + 22 tRNA(Leu) + 22 tRNA(Lys) + 5 tRNA(Met) + 18 tRNA(Phe) + 16 tRNA(Pro) + 19 tRNA(Ser) + 11 tRNA(Thr) + 5 tRNA(Trp) + 19 tRNA(Tyr) + 18 tRNA(Val) + YJL068C_peptide in the cytoplasm. r_YJL068C_peptide_translation, no gene assigned.
- 2302 H2O + 1151 ATP + 1151 GTP + 29 Ala-tRNA(Ala) + 26 Arg-tRNA(Arg) + 36 Asn-tRNA(Asn) + 36 Asp-tRNA(Asp) + 5 Cys-tRNA(Cys) + 16 Gln-tRNA(Gln) + 31 Glu-tRNA(Glu) + 22 Gly-tRNA(Gly) + 20 His-tRNA(His) + 41 Ile-tRNA(Ile) + 62 Leu-tRNA(Leu) + 50 Lys-tRNA(Lys) + 11 Met-tRNA(Met) + 29 Phe-tRNA(Phe) + 26 Pro-tRNA(Pro) + 55 Ser-tRNA(Ser) + 24 Thr-tRNA(Thr) + 5 Trp-tRNA(Trp) + 20 Tyr-tRNA(Tyr) + 31 Val-tRNA(Val) -> 2302 H+ + 2302 phosphate + 1151 ADP + 1151 GDP + 29 tRNA(Ala) + 26 tRNA(Arg) + 36 tRNA(Asn) + 36 tRNA(Asp) + 5 tRNA(Cys) + 16 tRNA(Gln) + 31 tRNA(Glu) + 22 tRNA(Gly) + 20 tRNA(His) + 41 tRNA(Ile) + 62 tRNA(Leu) + 50 tRNA(Lys) + 11 tRNA(Met) + 29 tRNA(Phe) + 26 tRNA(Pro) + 55 tRNA(Ser) + 24 tRNA(Thr) + 5 tRNA(Trp) + 20 tRNA(Tyr) + 31 tRNA(Val) + YJL071W_peptide in the cytoplasm. r_YJL071W_peptide_translation, no gene assigned.
- 1358 H2O + 679 ATP + 679 GTP + 25 Ala-tRNA(Ala) + 11 Arg-tRNA(Arg) + 23 Asn-tRNA(Asn) + 22 Asp-tRNA(Asp) + 7 Cys-tRNA(Cys) + 11 Gln-tRNA(Gln) + 21 Glu-tRNA(Glu) + 14 Gly-tRNA(Gly) + 9 His-tRNA(His) + 28 Ile-tRNA(Ile) + 26 Leu-tRNA(Leu) + 26 Lys-tRNA(Lys) + 10 Met-tRNA(Met) + 24 Phe-tRNA(Phe) + 8 Pro-tRNA(Pro) + 29 Ser-tRNA(Ser) + 19 Thr-tRNA(Thr) + Trp-tRNA(Trp) + 4 Tyr-tRNA(Tyr) + 21 Val-tRNA(Val) -> 1358 H+ + 1358 phosphate + 679 ADP + 679 GDP + 25 tRNA(Ala) + 11 tRNA(Arg) + 23 tRNA(Asn) + 22 tRNA(Asp) + 7 tRNA(Cys) + 11 tRNA(Gln) + 21 tRNA(Glu) + 14 tRNA(Gly) + 9 tRNA(His) + 28 tRNA(Ile) + 26 tRNA(Leu) + 26 tRNA(Lys) + 10 tRNA(Met) + 24 tRNA(Phe) + 8 tRNA(Pro) + 29 tRNA(Ser) + 19 tRNA(Thr) + tRNA(Trp) + 4 tRNA(Tyr) + 21 tRNA(Val) + YJL088W_peptide in the cytoplasm. r_YJL088W_peptide_translation, no gene assigned.
- 1966 H2O + 983 ATP + 983 GTP + 24 Ala-tRNA(Ala) + 16 Arg-tRNA(Arg) + 29 Asn-tRNA(Asn) + 12 Asp-tRNA(Asp) + 9 Cys-tRNA(Cys) + 9 Gln-tRNA(Gln) + 13 Glu-tRNA(Glu) + 25 Gly-tRNA(Gly) + 3 His-tRNA(His) + 39 Ile-tRNA(Ile) + 75 Leu-tRNA(Leu) + 27 Lys-tRNA(Lys) + 9 Met-tRNA(Met) + 37 Phe-tRNA(Phe) + 19 Pro-tRNA(Pro) + 49 Ser-tRNA(Ser) + 32 Thr-tRNA(Thr) + 10 Trp-tRNA(Trp) + 24 Tyr-tRNA(Tyr) + 30 Val-tRNA(Val) -> 1966 H+ + 1966 phosphate + 983 ADP + 983 GDP + 24 tRNA(Ala) + 16 tRNA(Arg) + 29 tRNA(Asn) + 12 tRNA(Asp) + 9 tRNA(Cys) + 9 tRNA(Gln) + 13 tRNA(Glu) + 25 tRNA(Gly) + 3 tRNA(His) + 39 tRNA(Ile) + 75 tRNA(Leu) + 27 tRNA(Lys) + 9 tRNA(Met) + 37 tRNA(Phe) + 19 tRNA(Pro) + 49 tRNA(Ser) + 32 tRNA(Thr) + 10 tRNA(Trp) + 24 tRNA(Tyr) + 30 tRNA(Val) + YJL091C_peptide in the cytoplasm. r_YJL091C_peptide_translation, no gene assigned.
- 874 H2O + 437 ATP + 437 GTP + 16 Ala-tRNA(Ala) + 8 Arg-tRNA(Arg) + 7 Asn-tRNA(Asn) + 2 Cys-tRNA(Cys) + 8 Gln-tRNA(Gln) + 4 Glu-tRNA(Glu) + 10 Gly-tRNA(Gly) + His-tRNA(His) + 18 Ile-tRNA(Ile) + 39 Leu-tRNA(Leu) + 12 Lys-tRNA(Lys) + 7 Met-tRNA(Met) + 12 Phe-tRNA(Phe) + 10 Pro-tRNA(Pro) + 20 Ser-tRNA(Ser) + 7 Thr-tRNA(Thr) + 3 Trp-tRNA(Trp) + 15 Tyr-tRNA(Tyr) + 19 Val-tRNA(Val) -> 874 H+ + 874 phosphate + 437 ADP + 437 GDP + 16 tRNA(Ala) + 8 tRNA(Arg) + 7 tRNA(Asn) + 2 tRNA(Cys) + 8 tRNA(Gln) + 4 tRNA(Glu) + 10 tRNA(Gly) + tRNA(His) + 18 tRNA(Ile) + 39 tRNA(Leu) + 12 tRNA(Lys) + 7 tRNA(Met) + 12 tRNA(Phe) + 10 tRNA(Pro) + 20 tRNA(Ser) + 7 tRNA(Thr) + 3 tRNA(Trp) + 15 tRNA(Tyr) + 19 tRNA(Val) + YJL097W_peptide in the cytoplasm. r_YJL097W_peptide_translation, no gene assigned.
- 2434 H2O + 1217 ATP + 1217 GTP + 27 Ala-tRNA(Ala) + 29 Arg-tRNA(Arg) + 34 Asn-tRNA(Asn) + 28 Asp-tRNA(Asp) + 9 Cys-tRNA(Cys) + 31 Gln-tRNA(Gln) + 47 Glu-tRNA(Glu) + 25 Gly-tRNA(Gly) + 20 His-tRNA(His) + 26 Ile-tRNA(Ile) + 51 Leu-tRNA(Leu) + 38 Lys-tRNA(Lys) + 9 Met-tRNA(Met) + 31 Phe-tRNA(Phe) + 44 Pro-tRNA(Pro) + 57 Ser-tRNA(Ser) + 30 Thr-tRNA(Thr) + 15 Trp-tRNA(Trp) + 25 Tyr-tRNA(Tyr) + 32 Val-tRNA(Val) -> 2434 H+ + 2434 phosphate + 1217 ADP + 1217 GDP + 27 tRNA(Ala) + 29 tRNA(Arg) + 34 tRNA(Asn) + 28 tRNA(Asp) + 9 tRNA(Cys) + 31 tRNA(Gln) + 47 tRNA(Glu) + 25 tRNA(Gly) + 20 tRNA(His) + 26 tRNA(Ile) + 51 tRNA(Leu) + 38 tRNA(Lys) + 9 tRNA(Met) + 31 tRNA(Phe) + 44 tRNA(Pro) + 57 tRNA(Ser) + 30 tRNA(Thr) + 15 tRNA(Trp) + 25 tRNA(Tyr) + 32 tRNA(Val) + YJL100W_peptide in the cytoplasm. r_YJL100W_peptide_translation, no gene assigned.
- 2718 H2O + 1359 ATP + 1359 GTP + 41 Ala-tRNA(Ala) + 34 Arg-tRNA(Arg) + 41 Asn-tRNA(Asn) + 53 Asp-tRNA(Asp) + 9 Cys-tRNA(Cys) + 18 Gln-tRNA(Gln) + 43 Glu-tRNA(Glu) + 29 Gly-tRNA(Gly) + 19 His-tRNA(His) + 36 Ile-tRNA(Ile) + 61 Leu-tRNA(Leu) + 49 Lys-tRNA(Lys) + 16 Met-tRNA(Met) + 39 Phe-tRNA(Phe) + 36 Pro-tRNA(Pro) + 48 Ser-tRNA(Ser) + 30 Thr-tRNA(Thr) + 11 Trp-tRNA(Trp) + 30 Tyr-tRNA(Tyr) + 36 Val-tRNA(Val) -> 2718 H+ + 2718 phosphate + 1359 ADP + 1359 GDP + 41 tRNA(Ala) + 34 tRNA(Arg) + 41 tRNA(Asn) + 53 tRNA(Asp) + 9 tRNA(Cys) + 18 tRNA(Gln) + 43 tRNA(Glu) + 29 tRNA(Gly) + 19 tRNA(His) + 36 tRNA(Ile) + 61 tRNA(Leu) + 49 tRNA(Lys) + 16 tRNA(Met) + 39 tRNA(Phe) + 36 tRNA(Pro) + 48 tRNA(Ser) + 30 tRNA(Thr) + 11 tRNA(Trp) + 30 tRNA(Tyr) + 36 tRNA(Val) + YJL101C_peptide in the cytoplasm. r_YJL101C_peptide_translation, no gene assigned.
- 958 H2O + 479 ATP + 479 GTP + 23 Ala-tRNA(Ala) + 6 Arg-tRNA(Arg) + 7 Asn-tRNA(Asn) + 18 Asp-tRNA(Asp) + 5 Cys-tRNA(Cys) + 5 Gln-tRNA(Gln) + 13 Glu-tRNA(Glu) + 16 Gly-tRNA(Gly) + 9 His-tRNA(His) + 14 Ile-tRNA(Ile) + 18 Leu-tRNA(Leu) + 19 Lys-tRNA(Lys) + 11 Met-tRNA(Met) + 13 Phe-tRNA(Phe) + 16 Pro-tRNA(Pro) + 11 Ser-tRNA(Ser) + 12 Thr-tRNA(Thr) + 2 Trp-tRNA(Trp) + Tyr-tRNA(Tyr) + 20 Val-tRNA(Val) -> 958 H+ + 958 phosphate + 479 ADP + 479 GDP + 23 tRNA(Ala) + 6 tRNA(Arg) + 7 tRNA(Asn) + 18 tRNA(Asp) + 5 tRNA(Cys) + 5 tRNA(Gln) + 13 tRNA(Glu) + 16 tRNA(Gly) + 9 tRNA(His) + 14 tRNA(Ile) + 18 tRNA(Leu) + 19 tRNA(Lys) + 11 tRNA(Met) + 13 tRNA(Phe) + 16 tRNA(Pro) + 11 tRNA(Ser) + 12 tRNA(Thr) + 2 tRNA(Trp) + tRNA(Tyr) + 20 tRNA(Val) + YJL121C_peptide in the cytoplasm. r_YJL121C_peptide_translation, no gene assigned.
- 1234 H2O + 617 ATP + 617 GTP + 18 Ala-tRNA(Ala) + 17 Arg-tRNA(Arg) + 9 Asn-tRNA(Asn) + 22 Asp-tRNA(Asp) + 4 Cys-tRNA(Cys) + 16 Gln-tRNA(Gln) + 19 Glu-tRNA(Glu) + 15 Gly-tRNA(Gly) + 10 His-tRNA(His) + 21 Ile-tRNA(Ile) + 37 Leu-tRNA(Leu) + 21 Lys-tRNA(Lys) + 8 Met-tRNA(Met) + 8 Phe-tRNA(Phe) + 18 Pro-tRNA(Pro) + 28 Ser-tRNA(Ser) + 7 Thr-tRNA(Thr) + 5 Trp-tRNA(Trp) + 6 Tyr-tRNA(Tyr) + 19 Val-tRNA(Val) -> 1234 H+ + 1234 phosphate + 617 ADP + 617 GDP + 18 tRNA(Ala) + 17 tRNA(Arg) + 9 tRNA(Asn) + 22 tRNA(Asp) + 4 tRNA(Cys) + 16 tRNA(Gln) + 19 tRNA(Glu) + 15 tRNA(Gly) + 10 tRNA(His) + 21 tRNA(Ile) + 37 tRNA(Leu) + 21 tRNA(Lys) + 8 tRNA(Met) + 8 tRNA(Phe) + 18 tRNA(Pro) + 28 tRNA(Ser) + 7 tRNA(Thr) + 5 tRNA(Trp) + 6 tRNA(Tyr) + 19 tRNA(Val) + YJL126W_peptide in the cytoplasm. r_YJL126W_peptide_translation, no gene assigned.
- 4946 H2O + 2473 ATP + 2473 GTP + 52 Ala-tRNA(Ala) + 79 Arg-tRNA(Arg) + 83 Asn-tRNA(Asn) + 92 Asp-tRNA(Asp) + 9 Cys-tRNA(Cys) + 41 Gln-tRNA(Gln) + 63 Glu-tRNA(Glu) + 70 Gly-tRNA(Gly) + 39 His-tRNA(His) + 75 Ile-tRNA(Ile) + 99 Leu-tRNA(Leu) + 85 Lys-tRNA(Lys) + 29 Met-tRNA(Met) + 55 Phe-tRNA(Phe) + 50 Pro-tRNA(Pro) + 124 Ser-tRNA(Ser) + 77 Thr-tRNA(Thr) + 16 Trp-tRNA(Trp) + 44 Tyr-tRNA(Tyr) + 54 Val-tRNA(Val) -> 4946 H+ + 4946 phosphate + 2473 ADP + 2473 GDP + 52 tRNA(Ala) + 79 tRNA(Arg) + 83 tRNA(Asn) + 92 tRNA(Asp) + 9 tRNA(Cys) + 41 tRNA(Gln) + 63 tRNA(Glu) + 70 tRNA(Gly) + 39 tRNA(His) + 75 tRNA(Ile) + 99 tRNA(Leu) + 85 tRNA(Lys) + 29 tRNA(Met) + 55 tRNA(Phe) + 50 tRNA(Pro) + 124 tRNA(Ser) + 77 tRNA(Thr) + 16 tRNA(Trp) + 44 tRNA(Tyr) + 54 tRNA(Val) + YJL129C_peptide in the cytoplasm. r_YJL129C_peptide_translation, no gene assigned.
- 8862 H2O + 4431 ATP + 4431 GTP + 175 Ala-tRNA(Ala) + 103 Arg-tRNA(Arg) + 109 Asn-tRNA(Asn) + 126 Asp-tRNA(Asp) + 23 Cys-tRNA(Cys) + 60 Gln-tRNA(Gln) + 150 Glu-tRNA(Glu) + 132 Gly-tRNA(Gly) + 44 His-tRNA(His) + 145 Ile-tRNA(Ile) + 204 Leu-tRNA(Leu) + 127 Lys-tRNA(Lys) + 48 Met-tRNA(Met) + 84 Phe-tRNA(Phe) + 104 Pro-tRNA(Pro) + 168 Ser-tRNA(Ser) + 128 Thr-tRNA(Thr) + 14 Trp-tRNA(Trp) + 80 Tyr-tRNA(Tyr) + 191 Val-tRNA(Val) -> 8862 H+ + 8862 phosphate + 4431 ADP + 4431 GDP + 175 tRNA(Ala) + 103 tRNA(Arg) + 109 tRNA(Asn) + 126 tRNA(Asp) + 23 tRNA(Cys) + 60 tRNA(Gln) + 150 tRNA(Glu) + 132 tRNA(Gly) + 44 tRNA(His) + 145 tRNA(Ile) + 204 tRNA(Leu) + 127 tRNA(Lys) + 48 tRNA(Met) + 84 tRNA(Phe) + 104 tRNA(Pro) + 168 tRNA(Ser) + 128 tRNA(Thr) + 14 tRNA(Trp) + 80 tRNA(Tyr) + 191 tRNA(Val) + YJL130C_peptide in the cytoplasm. r_YJL130C_peptide_translation, no gene assigned.
- 1262 H2O + 631 ATP + 631 GTP + 35 Ala-tRNA(Ala) + 7 Arg-tRNA(Arg) + 14 Asn-tRNA(Asn) + 9 Asp-tRNA(Asp) + 7 Cys-tRNA(Cys) + 13 Gln-tRNA(Gln) + 10 Glu-tRNA(Glu) + 15 Gly-tRNA(Gly) + 9 His-tRNA(His) + 25 Ile-tRNA(Ile) + 22 Leu-tRNA(Leu) + 16 Lys-tRNA(Lys) + 11 Met-tRNA(Met) + 14 Phe-tRNA(Phe) + 17 Pro-tRNA(Pro) + 32 Ser-tRNA(Ser) + 27 Thr-tRNA(Thr) + 6 Trp-tRNA(Trp) + 14 Tyr-tRNA(Tyr) + 12 Val-tRNA(Val) -> 1262 H+ + 1262 phosphate + 631 ADP + 631 GDP + 35 tRNA(Ala) + 7 tRNA(Arg) + 14 tRNA(Asn) + 9 tRNA(Asp) + 7 tRNA(Cys) + 13 tRNA(Gln) + 10 tRNA(Glu) + 15 tRNA(Gly) + 9 tRNA(His) + 25 tRNA(Ile) + 22 tRNA(Leu) + 16 tRNA(Lys) + 11 tRNA(Met) + 14 tRNA(Phe) + 17 tRNA(Pro) + 32 tRNA(Ser) + 27 tRNA(Thr) + 6 tRNA(Trp) + 14 tRNA(Tyr) + 12 tRNA(Val) + YJL133W_peptide in the cytoplasm. r_YJL133W_peptide_translation, no gene assigned.
- 1642 H2O + 821 ATP + 821 GTP + 14 Ala-tRNA(Ala) + 23 Arg-tRNA(Arg) + 16 Asn-tRNA(Asn) + 14 Asp-tRNA(Asp) + 13 Cys-tRNA(Cys) + 6 Gln-tRNA(Gln) + 15 Glu-tRNA(Glu) + 27 Gly-tRNA(Gly) + 10 His-tRNA(His) + 23 Ile-tRNA(Ile) + 50 Leu-tRNA(Leu) + 20 Lys-tRNA(Lys) + 14 Met-tRNA(Met) + 29 Phe-tRNA(Phe) + 22 Pro-tRNA(Pro) + 26 Ser-tRNA(Ser) + 21 Thr-tRNA(Thr) + 10 Trp-tRNA(Trp) + 24 Tyr-tRNA(Tyr) + 33 Val-tRNA(Val) -> 1642 H+ + 1642 phosphate + 821 ADP + 821 GDP + 14 tRNA(Ala) + 23 tRNA(Arg) + 16 tRNA(Asn) + 14 tRNA(Asp) + 13 tRNA(Cys) + 6 tRNA(Gln) + 15 tRNA(Glu) + 27 tRNA(Gly) + 10 tRNA(His) + 23 tRNA(Ile) + 50 tRNA(Leu) + 20 tRNA(Lys) + 14 tRNA(Met) + 29 tRNA(Phe) + 22 tRNA(Pro) + 26 tRNA(Ser) + 21 tRNA(Thr) + 10 tRNA(Trp) + 24 tRNA(Tyr) + 33 tRNA(Val) + YJL134W_peptide in the cytoplasm. r_YJL134W_peptide_translation, no gene assigned.
- 1526 H2O + 763 ATP + 763 GTP + 18 Ala-tRNA(Ala) + 15 Arg-tRNA(Arg) + 17 Asn-tRNA(Asn) + 26 Asp-tRNA(Asp) + 5 Cys-tRNA(Cys) + 22 Gln-tRNA(Gln) + 26 Glu-tRNA(Glu) + 10 Gly-tRNA(Gly) + 12 His-tRNA(His) + 25 Ile-tRNA(Ile) + 49 Leu-tRNA(Leu) + 27 Lys-tRNA(Lys) + 7 Met-tRNA(Met) + 23 Phe-tRNA(Phe) + 21 Pro-tRNA(Pro) + 20 Ser-tRNA(Ser) + 23 Thr-tRNA(Thr) + 6 Trp-tRNA(Trp) + 15 Tyr-tRNA(Tyr) + 14 Val-tRNA(Val) -> 1526 H+ + 1526 phosphate + 763 ADP + 763 GDP + 18 tRNA(Ala) + 15 tRNA(Arg) + 17 tRNA(Asn) + 26 tRNA(Asp) + 5 tRNA(Cys) + 22 tRNA(Gln) + 26 tRNA(Glu) + 10 tRNA(Gly) + 12 tRNA(His) + 25 tRNA(Ile) + 49 tRNA(Leu) + 27 tRNA(Lys) + 7 tRNA(Met) + 23 tRNA(Phe) + 21 tRNA(Pro) + 20 tRNA(Ser) + 23 tRNA(Thr) + 6 tRNA(Trp) + 15 tRNA(Tyr) + 14 tRNA(Val) + YJL137C_peptide in the cytoplasm. r_YJL137C_peptide_translation, no gene assigned.